One subsystem of AGORA2 Staphylococcus aureus PPUKM 377 2009, a genome-scale metabolic model of Staphylococcus aureus PPUKM 377 2009, version 2.01: 5 reactions and 7 genes.

1. Acetoacetyl Coenzyme A:Acetate Coa-Transferase, EC 6.2.1.16
   Acetoacetate + ATP + CoA => Acetoacetyl-CoA + AMP + Diphosphate  (cytosol)
   Genes: (C768_RS0101050 or C768_RS0100775 or C768_RS0102670) and unknown gene

2. 2-Oxobutanoate formate lyase, EC 2.3.1.54
   2-Oxobutanoate + CoA => Formate + Propanoyl-CoA  (cytosol)
   Genes: C768_RS0101010

3. Phosphate acetyltransferase, EC 2.3.1.8
   phosphate + Propanoyl-CoA => CoA + Propanoyl phosphate  (cytosol)
   Genes: C768_RS0102735

4. Propionate kinase, EC 2.7.2.1
   ADP + Propanoyl phosphate <=> ATP + Propionate  (cytosol)
   Genes: C768_RS0108145

5. Acetate Coenzyme A Ligase (ADP-Forming), EC 6.2.1.13
   ATP + CoA + Propionate => ADP + phosphate + Propanoyl-CoA  (cytosol)
   Genes: C768_RS0108255 and unknown gene

Genes: C768_RS0101050, C768_RS0100775, C768_RS0102670, C768_RS0108255, C768_RS0101010, C768_RS0108145, C768_RS0102735

Subsystem: Propanoate metabolism